Butanoate metabolism in Chlamydia trachomatis D/SotonD6
Subsystem of Path2Models BMID000000142357, a genome-scale metabolic model of Chlamydia trachomatis D/SotonD6. It holds 5 reactions and 7 genes.
The model assigns no subsystems; reactions are grouped by the KEGG pathway of their KEGG reaction, so a group may be only a fragment of its pathway. Arrows are two-way because the pipeline did not curate directions.

reaction | equation | compartment | EC | gene rule | PMID
Succinate:ubiquinone oxidoreductase | succinate(2-) + Ubiquinone <=> Ubiquinol + fumarate(2-) | intracellular | 1.3.5.1 | SOTOND6_00624 or SOTOND6_00625 or SOTOND6_00627 | -
butanal:NADP+ oxidoreductase (CoA-acylating) | H(+) + butanoyl-CoA + NADPH <=> butanal + CoA + NADP(+) | intracellular | 1.2.1.10, 1.2.1.57 | - | -
R03545 | H(+) + butanal + NADPH <=> butan-1-ol + NADP(+) | intracellular | 1.1.1.- | - | -
Acetyl-CoA:formate C-acetyltransferase | CoA + pyruvate <=> acetyl-CoA(4-) + formate | intracellular | 1.97.1.4, 2.3.1.54 | SOTOND6_00254 or SOTOND6_00255 or SOTOND6_00256 or SOTOND6_00590 | -
pyruvate:ferredoxin 2-oxidoreductase (CoA-acetylating) | H(+) + CO(2) + reduced ferredoxin + acetyl-CoA(4-) <=> CoA + oxidized ferredoxin + pyruvate | intracellular | 1.2.7.-, 1.2.7.1 | SOTOND6_00254 or SOTOND6_00255 or SOTOND6_00256 or SOTOND6_00590 | -